HOT1A3_RAST_annotation_nogap_model_SEED_model (wosnat/HOT1A3-model): D-Alanine metabolism
Organism: an organism or community that the file does not name
4 reactions and 4 genes.
The model file names no subsystems; reactions are grouped by the subsystem or pathway that their identifiers have in BiGG, VMH, KEGG or MetaCyc, so a group may be only a fragment of its pathway.

1. alanine racemase (rxn00283_c0), EC 5.1.1.1
   L-Alanine <=> D-Alanine  (cytosol_0)
   Genes: ACZ81_RS02425

2. D-Alanine:2-oxoglutarate aminotransferase (rxn00849_c0), EC 2.6.1.21
   2-Oxoglutarate + D-Alanine <=> Pyruvate + D-Glutamate  (cytosol_0)
   Genes: ACZ81_RS11185

3. D-Alanine:alanyl-poly(glycerolphosphate) ligase (ADP-forming) (rxn06669_c0), EC 6.3.2.16
   ATP + D-Alanine + (D-Ala1->2Gro-1-P)n => ADP + Phosphate + H+ + D-Alanyl-alanyl-poly(glycerolphosphate)  (cytosol_0)
   Genes: ACZ81_RS05835

4. D-AlanineD-Alanine ligase (ADP-forming) (rxn00851_c0), EC 6.3.2.4
   ATP + 2 D-Alanine => ADP + Phosphate + H+ + Ala-Ala  (cytosol_0)
   Genes: ACZ81_RS14755

Genes: ACZ81_RS11185, ACZ81_RS05835, ACZ81_RS02425, ACZ81_RS14755